AGORA2 Streptococcus pneumoniae GA62331: Lysine metabolism
Organism: Streptococcus pneumoniae GA62331
8 reactions and 8 genes.

- L-Aspartate 4-semialdehyde + Pyruvate <=> 4-hydroxy-tetrahydrodipicolinate + H2O + H+ in the cytosol. 4-hydroxy-tetrahydrodipicolinate synthase, encoded by 1131630.3.1055.peg or 1131630.3.1867.peg.
- 4-hydroxy-tetrahydrodipicolinate + H+ + NADH <=> H2O + NAD+ + 2,3,4,5-Tetrahydrodipicolinate in the cytosol. 4-hydroxy-tetrahydrodipicolinate reductase, encoded by 1131630.3.1552.peg.
- L-glutamate + H2O + H+ + 2,3,4,5-Tetrahydrodipicolinate => LL-2,6-Diaminoheptanedioate + 2-Oxoglutarate in the cytosol. L,L-diaminopimelate aminotransferase (irreversible), encoded by 1131630.3.2170.peg.
- 2-Oxoglutarate + N6-Acetyl-LL-2,6-diaminoheptanedioate <=> N Acetyl L 2 amino 6 oxopimelate + L-glutamate in the cytosol. Acetyl-L,L-diaminopimelate aminotransferase (EC 2.6.1.-), encoded by 1131630.3.2169.peg. MetaNetX MNXR36038.
- H2O + H+ + 2,3,4,5-Tetrahydrodipicolinate => L-2-Amino-6-oxopimelate in the cytosol. 2,3,4,5-Tetrahydrodipicolinate conversion to L-2-Amino-6-oxopimelate (spontaneous), no gene assigned.
- H2O + N6-Acetyl-LL-2,6-diaminoheptanedioate => LL-2,6-Diaminoheptanedioate + Acetate in the cytosol. N-acetyl-L,L-diaminopimelate deacetylase irreversible, encoded by CN35_RS13845.
- meso-2,6-Diaminoheptanedioate + H+ => CO2 + L-lysine in the cytosol. diaminopimelate decarboxylase (EC 4.1.1.20), encoded by CN35_RS13035. MetaNetX MNXR1430.
- H+ + L-lysine => 1,5-Diaminopentane + CO2 in the cytosol. lysine decarboxylase (EC 4.1.1.18), encoded by CN35_RS07900. MetaNetX MNXR3346.

Genes: 1131630.3.2170.peg, 1131630.3.1552.peg, 1131630.3.1055.peg, 1131630.3.1867.peg, 1131630.3.2169.peg, CN35_RS13845, CN35_RS13035, CN35_RS07900